Alanine and Aspartate Metabolism in an organism or community that the file does not name
Subsystem of GCF_964246095.1 (pascalaldo/bigg_models_data), a genome-scale metabolic model of an organism or community that the file does not name. It holds 9 reactions and 15 genes.
The model file names no subsystems; reactions are grouped by the subsystem or pathway that their identifiers have in BiGG, VMH, KEGG or MetaCyc, so a group may be only a fragment of its pathway.

reaction | equation | compartment | EC | gene rule | PMID
ALAR: Alanine racemase | L-Alanine <=> D-Alanine | cytosol | 5.1.1.1 | CLOINNGCF_964246095_07855 or CLOINNGCF_964246095_09480 or CLOINNGCF_964246095_16410 | -
ALATA_L: L-alanine transaminase | 2-Oxoglutarate + L-Alanine <=> L-Glutamate + Pyruvate | cytosol | 2.6.1.2 | CLOINNGCF_964246095_12580 or CLOINNGCF_964246095_14245 | -
ASPTA: Aspartate transaminase | 2-Oxoglutarate + L-Aspartate <=> L-Glutamate + Oxaloacetate | cytosol | 2.6.1.1 | CLOINNGCF_964246095_02045 or CLOINNGCF_964246095_07680 | -
ASPTA6: E L-alanine-alpha-keto acid aminotransferase | L-Alanine + Oxaloacetate <=> L-Aspartate + Pyruvate | cytosol | 2.6.1.12 | CLOINNGCF_964246095_09975 | -
ASNS1: Asparagine synthase (glutamine-hydrolysing) | L-Aspartate + ATP + L-Glutamine + H2O => AMP + L-Asparagine + L-Glutamate + H+ + Diphosphate | cytosol | 6.3.5.4 | CLOINNGCF_964246095_00920 or CLOINNGCF_964246095_01655 or CLOINNGCF_964246095_18895 | -
ASNN: L-asparaginase | L-Asparagine + H2O => L-Aspartate + Ammonium | cytosol | 3.5.1.1, 3.5.1.38, 3.5.5.4 | CLOINNGCF_964246095_00920 or CLOINNGCF_964246095_13185 | -
ASNS2: Asparagine synthetase | L-Aspartate + ATP + Ammonium => AMP + L-Asparagine + H+ + Diphosphate | cytosol | 6.3.1.1, 6.3.5.4 | CLOINNGCF_964246095_02950 | -
ASPR: Aspartate racemase | D-Aspartate <=> L-Aspartate | cytosol | 5.1.1.13 | CLOINNGCF_964246095_17100 | -
ASPT: L-aspartase | L-Aspartate => Fumarate + Ammonium | cytosol | 4.3.1.1 | CLOINNGCF_964246095_01710 | -

Genes: CLOINNGCF_964246095_07855, CLOINNGCF_964246095_09480, CLOINNGCF_964246095_16410, CLOINNGCF_964246095_12580, CLOINNGCF_964246095_14245, CLOINNGCF_964246095_00920, CLOINNGCF_964246095_13185, CLOINNGCF_964246095_01655, CLOINNGCF_964246095_18895, CLOINNGCF_964246095_02950, CLOINNGCF_964246095_17100, CLOINNGCF_964246095_01710, CLOINNGCF_964246095_02045, CLOINNGCF_964246095_07680, CLOINNGCF_964246095_09975